Cardiolipin Biosynthesis CL(i-12:0/a-17:0/a-15:0/i-17:0)[rac] (SMP0367151)

Organism: Homo sapiens
Category: Metabolite Pathway / Metabolic

Reactions among these elements
1. Dihydroxyacetone phosphate + NADH => Glycerol 3-phosphate + NAD; enzyme: Glycerol-3-phosphate dehydrogenase [NAD(+)], cytoplasmic (GPD1)
2. Isododecanoyl-CoA + Glycerol 3-phosphate => Coenzyme A + LysoPA(i-12:0/0:0); enzyme: Glycerol-3-phosphate acyltransferase (GPAM)
3. LysoPA(i-12:0/0:0) + Anteisoheptadecanoyl-CoA => PA(i-12:0/a-17:0) + Coenzyme A; enzyme: 1-Acyl-sn-glycerol-3-phosphate acyltransferase epsilon (AGPAT5)
4. Cytidine triphosphate + PA(i-12:0/a-17:0) => Pyrophosphate + CDP-DG(i-12:0/a-17:0); enzyme: Phosphatidate cytidylyltransferase 2 (CDS2)
5. CDP-DG(i-12:0/a-17:0) + Glycerol 3-phosphate => PGP(i-12:0/a-17:0) + Cytidine monophosphate; enzyme: CDP-diacylglycerol--glycerol-3-phosphate 3-phosphatidyltransferase, mitochondrial (PGS1)

Proteins
Glycerol-3-phosphate dehydrogenase [NAD(+)], cytoplasmic (GPD1, P21695); 1-Acyl-sn-glycerol-3-phosphate acyltransferase epsilon (AGPAT5, Q9NUQ2); Phosphatidate cytidylyltransferase 2 (CDS2, O95674); CDP-diacylglycerol--glycerol-3-phosphate 3-phosphatidyltransferase, mitochondrial (PGS1, Q32NB8); Phosphatidylglycerophosphatase and protein-tyrosine phosphatase 1 (PTPMT1, Q8WUK0); Cardiolipin synthase (CRLS1, Q9UJA2); Glycerol-3-phosphate acyltransferase

Genes in the diagram
GPAM

Metabolites
Anteisoheptadecanoyl-CoA; CDP-DG(a-15:0/i-17:0); CDP-DG(i-12:0/a-17:0); Coenzyme A; Cytidine monophosphate; Cytidine triphosphate; Dihydroxyacetone phosphate; Glycerol 3-phosphate; Hydrogen Ion; Isododecanoyl-CoA; LysoPA(i-12:0/0:0); NAD; NADH; PA(i-12:0/a-17:0); PG(16:0/16:0); PGP(i-12:0/a-17:0); Phosphate; Pyrophosphate; Water

Summary
Cardiolipin (CL) is an important component of the inner mitochondrial membrane where it constitutes about 20% of the total lipid composition. It is essential for the optimal function of numerous enzymes that are involved in mitochondrial energy metabolism (Wikipedia). Cardiolipin biosynthesis occurs mainly in the mitochondria, but there also exists an alternative synthesis route for CDP-diacylglycerol that takes place in the endoplasmic reticulum. This second route may supplement this pathway. All membrane-localized enzymes are coloured dark green in the image. First, dihydroxyacetone phosphate (or glycerone phosphate) from glycolysis is used by the cytosolic enzyme glycerol-3-phosphate dehydrogenase [NAD(+)] to synthesize sn-glycerol 3-phosphate. Second, the mitochondrial outer membrane enzyme glycerol-3-phosphate acyltransferase esterifies an acyl-group to the sn-1 position of sn-glycerol 3-phosphate to form 1-acyl-sn-glycerol 3-phosphate (lysophosphatidic acid or LPA). Third, the enzyme 1-acyl-sn-glycerol-3-phosphate acyltransferase converts LPA into phosphatidic acid (PA or 1,2-diacyl-sn-glycerol 3-phosphate) by esterifying an acyl-group to the sn-2 position of the glycerol backbone. PA is then transferred to the inner mitochondrial membrane to continue cardiolipin synthesis. Fourth, magnesium-dependent phosphatidate cytidylyltransferase catalyzes the conversion of PA into CDP-diacylglycerol. Fifth, CDP-diacylglycerol--glycerol-3-phosphate 3-phosphatidyltransferase synthesizes phosphatidylglycerophosphate (PGP). Sixth, phosphatidylglycerophosphatase and protein-tyrosine phosphatase dephosphorylates PGP to form phosphatidylglycerol (PG). Last, cardiolipin synthase catalyzes the synthesis of cardiolipin by transferring a phosphatidyl group from a second CDP-diacylglycerol to PG. It requires a divalent metal cation cofactor.

References
PMID 16678169, PMID 21173190, PMID 22409430, PMID 18238778, PMID 24549054, PMID 7772607, PMID 14702039, PMID 17974005